Tyrosine, Tryptophan, and Phenylalanine Metabolism in an organism or community that the file does not name
Subsystem of iBif452.V01.00 (beatrizgj/MDPbiomeGEM), a genome-scale metabolic model of an organism or community that the file does not name. It holds 18 reactions and 16 genes.
The model file names no subsystems; reactions are grouped by the subsystem or pathway that their identifiers have in BiGG, VMH, KEGG or MetaCyc, so a group may be only a fragment of its pathway.

- 2-Oxoglutarate_C5H6O5 + L-Tyrosine_C9H11NO3 <=> L-Glutamate_C5H9NO4 + 3-(4-Hydroxyphenyl)pyruvate_C9H8O4 in the cytosol. tyrosine transaminase (EC 2.6.1.1, 2.6.1.5, 2.6.1.57), encoded by BIFADO_00411 and BIFADO_02243.
- 5-Phospho-alpha-D-ribose 1-diphosphate_C5H13O14P3 + Anthranilate_C7H6NO2 => Diphosphate_H4O7P2 + N-(5-Phospho-D-ribosyl)anthranilate_C12H13NO9P in the cytosol. anthranilate phosphoribosyltransferase (EC 2.4.2.18), encoded by BIFADO_02110.
- N-(5-Phospho-D-ribosyl)anthranilate_C12H13NO9P => 1-(2-Carboxyphenylamino)-1-deoxy-D-ribulose 5-phosphate_C12H16NO9P in the cytosol. phosphoribosylanthranilate isomerase (irreversible) (EC 5.3.1.24), no gene assigned.
- H+ + 1-(2-Carboxyphenylamino)-1-deoxy-D-ribulose 5-phosphate_C12H16NO9P => CO2_CO2 + C'-(3-Indolyl)-glycerol 3-phosphate_C11H12NO6P + H2O_H2O in the cytosol. indole-3-glycerol-phosphate synthase (EC 4.1.1.48), no gene assigned.
- C'-(3-Indolyl)-glycerol 3-phosphate_C11H12NO6P + L-Serine_C3H7NO3 => L-Tryptophan_C11H12N2O2 + H2O_H2O + Glyceraldehyde 3-phosphate_C3H7O6P in the cytosol. tryptophan synthase (indoleglycerol phosphate) (EC 4.2.1.20), encoded by BIFADO_01209 and BIFADO_01210.
- Phosphoenolpyruvate_C3H5O6P + D-Erythrose 4-phosphate_C4H9O7P + H2O_H2O => 2-Dehydro-3-deoxy-D-arabino-heptonate 7-phosphate_C7H13O10P + Phosphate_H3O4P in the cytosol. 3-deoxy-D-arabino-heptulosonate 7-phosphate synthetase (EC 2.5.1.54), encoded by BIFADO_00511 and BIFADO_00512.
- 2-Dehydro-3-deoxy-D-arabino-heptonate 7-phosphate_C7H13O10P => 3-Dehydroquinate_C7H10O6 + Phosphate_H3O4P in the cytosol. 3-dehydroquinate synthase (EC 4.2.3.4), encoded by BIFADO_01309.
- 3-Dehydroquinate_C7H10O6 => 3-Dehydroshikimate_C7H8O5 + H2O_H2O in the cytosol. 3-dehydroquinate dehydratase, irreversible (EC 4.2.1.10), encoded by BIFADO_01308.
- NADPH_C21H30N7O17P3 + 3-Dehydroshikimate_C7H8O5 + H+ <=> NADP+_C21H28N7O17P3 + Shikimate_C7H10O5 in the cytosol. shikimate dehydrogenase (EC 1.1.1.25, 1.1.1.282), encoded by BIFADO_01145.
- Shikimate_C7H10O5 + ATP_C10H16N5O13P3 => Shikimate 5-phosphate_C7H11O8P + ADP_C10H15N5O10P2 + H+ in the cytosol. shikimate kinase (EC 2.7.1.71), encoded by BIFADO_01309.
- Phosphoenolpyruvate_C3H5O6P + Shikimate 5-phosphate_C7H11O8P <=> 5-O-(1-Carboxyvinyl)-3-phosphoshikimate_C10H13O10P + Phosphate_H3O4P in the cytosol. 3-phosphoshikimate 1-carboxyvinyltransferase (EC 2.5.1.19), encoded by BIFADO_01332.
- 5-O-(1-Carboxyvinyl)-3-phosphoshikimate_C10H13O10P => chorismate_C10H10O6 + Phosphate_H3O4P in the cytosol. chorismate synthase (EC 4.2.3.5), encoded by BIFADO_01310.
- L-Glutamine_C5H10N2O3 + chorismate_C10H10O6 => Pyruvate_C3H4O3 + L-Glutamate_C5H9NO4 + Anthranilate_C7H6NO2 + H+ in the cytosol. anthranilate synthase (EC 4.1.3.27), encoded by BIFADO_01211.
- chorismate_C10H10O6 => Prephenate_C10H10O6 in the cytosol. chorismate mutase (EC 5.4.99.5), encoded by BIFADO_01691 and BIFADO_02166.
- NAD+_C21H27N7O14P2 + Prephenate_C10H10O6 => NADH_C21H29N7O14P2 + CO2_CO2 + 3-(4-Hydroxyphenyl)pyruvate_C9H8O4 in the cytosol. prephenate dehydrogenase (EC 1.3.1.12), encoded by BIFADO_02165.
- Prephenate_C10H10O6 + H+ => CO2_CO2 + Phenylpyruvate_C9H8O3 + H2O_H2O in the cytosol. prephenate dehydratase (EC 4.2.1.51, 4.2.1.91), encoded by BIFADO_02166.
- C'-(3-Indolyl)-glycerol 3-phosphate_C11H12NO6P => Indole_C8H7N + Glyceraldehyde 3-phosphate_C3H7O6P in the cytosol. tryptophan synthase (indoleglycerol phosphate) (EC 4.1.2.8, 4.2.1.20), encoded by BIFADO_01209 and BIFADO_01210.
- Indole_C8H7N + L-Serine_C3H7NO3 => L-Tryptophan_C11H12N2O2 + H2O_H2O in the cytosol. tryptophan synthase (indole) (EC 4.2.1.122, 4.2.1.20), encoded by BIFADO_01209 and BIFADO_01210.